Acyl-CoA hydrolysis in Homo sapiens
Subsystem of blankName (saracardoso/Metabolic_Models), a genome-scale metabolic model of Homo sapiens. It holds 62 reactions and 8 genes.

1. MAR00154, EC 3.1.2.2
   H2O + propanoyl-CoA → CoA + H+ + propanoate  (cytosol)
   Genes: ACOT7 or ACOT2 or ACOT9 or BAAT or ACOT4 or ACOT1 or ACOT6
   Evidence: PMID 11013297, 11013297

2. MAR00189, EC 3.1.2.2
   H2O + lauroyl-CoA → CoA + H+ + lauric acid  (cytosol)
   Genes: ACOT7 or ACOT2 or BAAT or ACOT4 or ACOT1 or ACOT6

3. MAR00193, EC 3.1.2.2
   H2O + tridecanoyl-CoA → CoA + H+ + tridecylic acid  (cytosol)
   Genes: ACOT7 or ACOT2 or BAAT or ACOT4 or ACOT1 or ACOT6 Closed in the default model.

4. MAR00197, EC 3.1.2.2
   H2O + myristoyl-CoA → CoA + H+ + myristic acid  (cytosol)
   Genes: ACOT7 or ACOT2 or BAAT or ACOT4 or ACOT1 or ACOT6 Closed in the default model.

5. MAR00201, EC 3.1.2.2
   (9E)-tetradecenoyl-CoA + H2O → (9E)-tetradecenoic acid + CoA + H+  (cytosol)
   Genes: ACOT7 or ACOT2 or BAAT or ACOT4 or ACOT1 or ACOT6 Closed in the default model.

6. MAR00206, EC 3.1.2.2
   (7Z)-tetradecenoyl-CoA + H2O → (7Z)-tetradecenoic acid + CoA + H+  (cytosol)
   Genes: ACOT7 or ACOT2 or BAAT or ACOT4 or ACOT1 or ACOT6 Closed in the default model.

7. MAR00210, EC 3.1.2.2
   5-tetradecenoyl-CoA + H2O → CoA + H+ + physeteric acid  (cytosol)
   Genes: ACOT7 or ACOT2 or BAAT or ACOT4 or ACOT1 or ACOT6

8. MAR00214, EC 3.1.2.2
   H2O + pentadecanoyl-CoA → CoA + H+ + pentadecylic acid  (cytosol)
   Genes: ACOT7 or ACOT2 or BAAT or ACOT4 or ACOT1 or ACOT6

9. MAR00223, EC 3.1.2.2
   H2O + palmitoyl-CoA → CoA + H+ + palmitate  (cytosol)
   Genes: ACOT7 or ACOT2 or BAAT or ACOT4 or ACOT1 or ACOT6 Closed in the default model.

10. MAR00230, EC 3.1.2.2
   H2O + palmitoleoyl-CoA → CoA + H+ + palmitolate  (cytosol)
   Genes: ACOT7 or ACOT2 or BAAT or ACOT4 or ACOT1 or ACOT6 Closed in the default model.

11. MAR00234, EC 3.1.2.2
   7-hexadecenoyl-CoA + H2O → 7-palmitoleic acid + CoA + H+  (cytosol)
   Genes: ACOT7 or ACOT2 or BAAT or ACOT4 or ACOT1 or ACOT6 Closed in the default model.

12. MAR00238, EC 3.1.2.2
   H2O + heptadecanoyl-CoA → CoA + H+ + margaric acid  (cytosol)
   Genes: ACOT7 or ACOT2 or BAAT or ACOT4 or ACOT1 or ACOT6 Closed in the default model.

13. MAR00242, EC 3.1.2.2
   (10Z)-heptadecenoyl-CoA + H2O → (10Z)-heptadecenoic acid + CoA + H+  (cytosol)
   Genes: ACOT7 or ACOT2 or BAAT or ACOT4 or ACOT1 or ACOT6 Closed in the default model.

14. MAR00246, EC 3.1.2.2
   9-heptadecenoyl-CoA + H2O → 9-heptadecylenic acid + CoA + H+  (cytosol)
   Genes: ACOT7 or ACOT2 or BAAT or ACOT4 or ACOT1 or ACOT6 Closed in the default model.

15. MAR00250, EC 3.1.2.2
   H2O + stearoyl-CoA → CoA + H+ + stearate  (cytosol)
   Genes: ACOT7 or ACOT2 or BAAT or ACOT4 or ACOT1 or ACOT6
   Evidence: PMID 10092594, 9153233, 16103133, 16940157, 16103133, 16940157, 10578051, 16103133, 16940157, 16103133, 16940157, 16103133, 16940157, 16940157

16. MAR00256, EC 3.1.2.2
   (13Z)-octadecenoyl-CoA + H2O → (13Z)-octadecenoic acid + CoA + H+  (cytosol)
   Genes: ACOT7 or ACOT2 or BAAT or ACOT4 or ACOT1 or ACOT6 Closed in the default model.

17. MAR00260, EC 3.1.2.2
   cis-vaccenoyl-CoA + H2O → cis-vaccenic acid + CoA + H+  (cytosol)
   Genes: ACOT7 or ACOT2 or BAAT or ACOT4 or ACOT1 or ACOT6

18. MAR00264, EC 3.1.2.2
   H2O + oleoyl-CoA → CoA + H+ + oleate  (cytosol)
   Genes: ACOT7 or ACOT2 or BAAT or ACOT4 or ACOT1 or ACOT6

19. MAR00268, EC 3.1.2.2
   (9E)-octadecenoyl-CoA + H2O → CoA + elaidate + H+  (cytosol)
   Genes: ACOT7 or ACOT2 or BAAT or ACOT4 or ACOT1 or ACOT6 Closed in the default model.

20. MAR00272, EC 3.1.2.2
   (7Z)-octadecenoyl-CoA + H2O → (7Z)-octadecenoic acid + CoA + H+  (cytosol)
   Genes: ACOT7 or ACOT2 or BAAT or ACOT4 or ACOT1 or ACOT6 Closed in the default model.

21. MAR00276, EC 3.1.2.2
   (6Z,9Z)-octadecadienoyl-CoA + H2O → (6Z,9Z)-octadecadienoic acid + CoA + H+  (cytosol)
   Genes: ACOT7 or ACOT2 or BAAT or ACOT4 or ACOT1 or ACOT6 Closed in the default model.

22. MAR00280, EC 3.1.2.2
   H2O + nonadecanoyl-CoA → CoA + H+ + nonadecylic acid  (cytosol)
   Genes: ACOT7 or ACOT2 or BAAT or ACOT4 or ACOT1 or ACOT6 Closed in the default model.

23. MAR00284, EC 3.1.2.2
   eicosanoyl-CoA + H2O → CoA + eicosanoate + H+  (cytosol)
   Genes: ACOT7 or ACOT2 or BAAT or ACOT4 or ACOT1 or ACOT6
   Evidence: PMID 10092594, 9153233, 16103133, 16940157, 16103133, 16940157, 10578051, 16103133, 16940157, 16103133, 16940157, 16103133, 16940157, 16940157

24. MAR00290, EC 3.1.2.2
   (13Z)-eicosenoyl-CoA + H2O → (13Z)-eicosenoic acid + CoA + H+  (cytosol)
   Genes: ACOT7 or ACOT2 or BAAT or ACOT4 or ACOT1 or ACOT6 Closed in the default model.

25. MAR00294, EC 3.1.2.2
   (11Z)-eicosenoyl-CoA + H2O → cis-gondoic acid + CoA + H+  (cytosol)
   Genes: ACOT7 or ACOT2 or BAAT or ACOT4 or ACOT1 or ACOT6 Closed in the default model.

26. MAR00298, EC 3.1.2.2
   9-eicosenoyl-CoA + H2O → 9-eicosenoic acid + CoA + H+  (cytosol)
   Genes: ACOT7 or ACOT2 or BAAT or ACOT4 or ACOT1 or ACOT6 Closed in the default model.

27. MAR00302, EC 3.1.2.2
   (8Z,11Z)-eicosadienoyl-CoA + H2O → 8,11-eicosadienoic acid + CoA + H+  (cytosol)
   Genes: ACOT7 or ACOT2 or BAAT or ACOT4 or ACOT1 or ACOT6 Closed in the default model.

28. MAR00306, EC 3.1.2.2
   (5Z,8Z,11Z)-eicosatrienoyl-CoA + H2O → CoA + H+ + mead acid  (cytosol)
   Genes: ACOT7 or ACOT2 or BAAT or ACOT4 or ACOT1 or ACOT6 Closed in the default model.

29. MAR00310, EC 3.1.2.2
   H2O + heneicosanoyl-CoA → CoA + H+ + henicosanoic acid  (cytosol)
   Genes: ACOT7 or ACOT2 or BAAT or ACOT4 or ACOT1 or ACOT6 Closed in the default model.

30. MAR00314, EC 3.1.2.2
   docosanoyl-CoA + H2O → behenic acid + CoA + H+  (cytosol)
   Genes: ACOT7 or ACOT2 or BAAT or ACOT4 or ACOT1 or ACOT6
   Evidence: PMID 10092594, 9153233, 16103133, 16940157, 16103133, 16940157, 10578051, 16103133, 16940157, 16103133, 16940157, 16103133, 16940157, 16940157 Closed in the default model.

31. MAR00320, EC 3.1.2.2
   (13Z)-docosenoyl-CoA + H2O → cis-erucic acid + CoA + H+  (cytosol)
   Genes: ACOT7 or ACOT2 or BAAT or ACOT4 or ACOT1 or ACOT6 Closed in the default model.

32. MAR00324, EC 3.1.2.2
   (11Z)-docosenoyl-CoA + H2O → cis-cetoleic acid + CoA + H+  (cytosol)
   Genes: ACOT7 or ACOT2 or BAAT or ACOT4 or ACOT1 or ACOT6

33. MAR00328, EC 3.1.2.2
   H2O + tricosanoyl-CoA → CoA + H+ + tricosanoic acid  (cytosol)
   Genes: ACOT7 or ACOT2 or BAAT or ACOT4 or ACOT1 or ACOT6

34. MAR00332, EC 3.1.2.2
   H2O + tetracosanoyl-CoA → CoA + H+ + lignocerate  (cytosol)
   Genes: ACOT7 or ACOT2 or BAAT or ACOT4 or ACOT1 or ACOT6
   Evidence: PMID 10092594, 9153233, 16103133, 16940157, 16103133, 16940157, 10578051, 16103133, 16940157, 16103133, 16940157, 16103133, 16940157, 16940157 Closed in the default model.

35. MAR00338, EC 3.1.2.2
   (15Z)-tetracosenoyl-CoA + H2O → CoA + H+ + nervonic acid  (cytosol)
   Genes: ACOT7 or ACOT2 or BAAT or ACOT4 or ACOT1 or ACOT6 Closed in the default model.

36. MAR00342, EC 3.1.2.2
   H2O + hexacosanoyl-CoA → cerotic acid + CoA + H+  (cytosol)
   Genes: ACOT7 or ACOT2 or BAAT or ACOT4 or ACOT1 or ACOT6 Closed in the default model.

37. MAR00346, EC 3.1.2.2
   H2O + hexacosenoyl-CoA → CoA + H+ + ximenic acid  (cytosol)
   Genes: ACOT7 or ACOT2 or BAAT or ACOT4 or ACOT1 or ACOT6 Closed in the default model.

38. MAR00350, EC 3.1.2.2
   H2O + linolenoyl-CoA → CoA + H+ + linolenate  (cytosol)
   Genes: ACOT7 or ACOT2 or BAAT or ACOT4 or ACOT1 or ACOT6 Closed in the default model.

39. MAR00354, EC 3.1.2.2
   (6Z,9Z,12Z,15Z)-octadecatetraenoyl-CoA + H2O → CoA + H+ + stearidonic acid  (cytosol)
   Genes: ACOT7 or ACOT2 or BAAT or ACOT4 or ACOT1 or ACOT6 Closed in the default model.

40. MAR00358, EC 3.1.2.2
   (8Z,11Z,14Z,17Z)-eicosatetraenoyl-CoA + H2O → CoA + H+ + omega-3-arachidonic acid  (cytosol)
   Genes: ACOT7 or ACOT2 or BAAT or ACOT4 or ACOT1 or ACOT6 Closed in the default model.

41. MAR00362, EC 3.1.2.2
   (5Z,8Z,11Z,14Z,17Z)-eicosapentaenoyl-CoA + H2O → CoA + EPA + H+  (cytosol)
   Genes: ACOT7 or ACOT2 or BAAT or ACOT4 or ACOT1 or ACOT6 Closed in the default model.

42. MAR00366, EC 3.1.2.2
   (7Z,10Z,13Z,16Z,19Z)-docosapentaenoyl-CoA + H2O → CoA + DPA + H+  (cytosol)
   Genes: ACOT7 or ACOT2 or BAAT or ACOT4 or ACOT1 or ACOT6 Closed in the default model.

43. MAR00370, EC 3.1.2.2
   (9Z,12Z,15Z,18Z,21Z)-tetracosapentaenoyl-CoA + H2O → (9Z,12Z,15Z,18Z,21Z)-TPA + CoA + H+  (cytosol)
   Genes: ACOT7 or ACOT2 or BAAT or ACOT4 or ACOT1 or ACOT6 Closed in the default model.

44. MAR00374, EC 3.1.2.2
   (6Z,9Z,12Z,15Z,18Z,21Z)-tetracosahexaenoyl-CoA + H2O → (6Z,9Z,12Z,15Z,18Z,21Z)-THA + CoA + H+  (cytosol)
   Genes: ACOT7 or ACOT2 or BAAT or ACOT4 or ACOT1 or ACOT6 Closed in the default model.

45. MAR00378, EC 3.1.2.2
   (4Z,7Z,10Z,13Z,16Z,19Z)-docosahexaenoyl-CoA + H2O → CoA + DHA + H+  (cytosol)
   Genes: ACOT7 or ACOT2 or BAAT or ACOT4 or ACOT1 or ACOT6 Closed in the default model.

46. MAR00382, EC 3.1.2.2
   (11Z,14Z,17Z)-eicosatrienoyl-CoA + H2O → (11Z,14Z,17Z)-eicosatrienoic acid + CoA + H+  (cytosol)
   Genes: ACOT7 or ACOT2 or BAAT or ACOT4 or ACOT1 or ACOT6 Closed in the default model.

47. MAR00386, EC 3.1.2.2
   13,16,19-docosatrienoyl-CoA + H2O → 13,16,19-docosatrienoic acid + CoA + H+  (cytosol)
   Genes: ACOT7 or ACOT2 or BAAT or ACOT4 or ACOT1 or ACOT6 Closed in the default model.

48. MAR00390, EC 3.1.2.2
   10,13,16,19-docosatetraenoyl-CoA + H2O → 10,13,16,19-docosatetraenoic acid + CoA + H+  (cytosol)
   Genes: ACOT7 or ACOT2 or BAAT or ACOT4 or ACOT1 or ACOT6 Closed in the default model.

49. MAR00394, EC 3.1.2.2
   12,15,18,21-tetracosatetraenoyl-CoA + H2O → 12,15,18,21-tetracosatetraenoic acid + CoA + H+  (cytosol)
   Genes: ACOT7 or ACOT2 or BAAT or ACOT4 or ACOT1 or ACOT6 Closed in the default model.

50. MAR00398, EC 3.1.2.2
   H2O + linoleoyl-CoA → CoA + H+ + linoleate  (cytosol)
   Genes: ACOT7 or ACOT2 or BAAT or ACOT4 or ACOT1 or ACOT6 Closed in the default model.

51. MAR00402, EC 3.1.2.2
   gamma-linolenoyl-CoA + H2O → CoA + gamma-linolenate + H+  (cytosol)
   Genes: ACOT7 or ACOT2 or BAAT or ACOT4 or ACOT1 or ACOT6

52. MAR00406, EC 3.1.2.2
   dihomo-gamma-linolenoyl-CoA + H2O → CoA + dihomo-gamma-linolenate + H+  (cytosol)
   Genes: ACOT7 or ACOT2 or BAAT or ACOT4 or ACOT1 or ACOT6 Closed in the default model.

53. MAR00410, EC 3.1.2.2
   arachidonyl-CoA + H2O → arachidonate + CoA + H+  (cytosol)
   Genes: ACOT7 or ACOT2 or BAAT or ACOT4 or ACOT1 or ACOT6 Closed in the default model.

54. MAR00414, EC 3.1.2.2
   (7Z,10Z,13Z,16Z)-docosatetraenoyl-CoA + H2O → adrenic acid + CoA + H+  (cytosol)
   Genes: ACOT7 or ACOT2 or BAAT or ACOT4 or ACOT1 or ACOT6 Closed in the default model.

55. MAR00418, EC 3.1.2.2
   (9Z,12Z,15Z,18Z)-tetracosatetraenoyl-CoA + H2O → (9Z,12Z,15Z,18Z)-TTA + CoA + H+  (cytosol)
   Genes: ACOT7 or ACOT2 or BAAT or ACOT4 or ACOT1 or ACOT6 Closed in the default model.

56. MAR00422, EC 3.1.2.2
   (6Z,9Z,12Z,15Z,18Z)-tetracosapentaenoyl-CoA + H2O → (6Z,9Z,12Z,15Z,18Z)-TPA + CoA + H+  (cytosol)
   Genes: ACOT7 or ACOT2 or BAAT or ACOT4 or ACOT1 or ACOT6 Closed in the default model.

57. MAR00426, EC 3.1.2.2
   (4Z,7Z,10Z,13Z,16Z)-docosapentaenoyl-CoA + H2O → (4Z,7Z,10Z,13Z,16Z)-DPA + CoA + H+  (cytosol)
   Genes: ACOT7 or ACOT2 or BAAT or ACOT4 or ACOT1 or ACOT6 Closed in the default model.

58. MAR00430, EC 3.1.2.2
   (11Z,14Z)-eicosadienoyl-CoA + H2O → (11Z,14Z)-eicosadienoic acid + CoA + H+  (cytosol)
   Genes: ACOT7 or ACOT2 or BAAT or ACOT4 or ACOT1 or ACOT6 Closed in the default model.

59. MAR00434, EC 3.1.2.2
   (13Z,16Z)-docosadienoyl-CoA + H2O → (13Z,16Z)-docosadienoic acid + CoA + H+  (cytosol)
   Genes: ACOT7 or ACOT2 or BAAT or ACOT4 or ACOT1 or ACOT6 Closed in the default model.

60. MAR00438, EC 3.1.2.2
   10,13,16-docosatrienoyl-CoA + H2O → 10,13,16-docosatriynoic acid + CoA + H+  (cytosol)
   Genes: ACOT7 or ACOT2 or BAAT or ACOT4 or ACOT1 or ACOT6 Closed in the default model.

61. MAR03475, EC 3.1.2.27
   acetyl-CoA + H2O → acetate + CoA + H+  (peroxisome)
   Genes: ACOT8
   Evidence: PMID 10092594, 16756494

62. MAR03477
   formyl-CoA + H2O → CoA + formate + H+  (cytosol)
   Evidence: PMID 9166898

Genes: ACOT7, ACOT2, ACOT9, BAAT, ACOT4, ACOT1, ACOT6, ACOT8